Path2Models BMID000000140261: Lipoic acid metabolism
Organism: Syntrophomonas wolfei subsp. wolfei (strain DSM 2245B / Goettingen)
2 reactions and 1 gene.
The model assigns no subsystems; reactions are grouped by the KEGG pathway of their KEGG reaction, so a group may be only a fragment of its pathway. Arrows are two-way because the pipeline did not curate directions.

1. R07771 (MNXR60509_i), EC 2.7.7.63
   AMP + a [lipoyl-carrier protein] N6-lipoyl-L-lysine <=> lipoyl-AMP(1-) + apoprotein  (intracellular)
   Genes: Swol_1974
   KEGG R07771

2. ATP:lipoate adenylyltransferase (MNXR8719_i), EC 2.7.7.63
   H(+) + lipoate + ATP <=> diphosphate(3-) + lipoyl-AMP(1-)  (intracellular)
   Genes: Swol_1974
   KEGG R07770